Pathway: Ascorbate and aldarate metabolism - Burkholderia pseudomallei A79A
KEGG pathway bpso00053
Organism: Burkholderia pseudomallei A79A (Prokaryotes > Bacteria > Betaproteobacteria > Burkholderia)
Derived from the reference map by orthology, which does not show that the pathway is active here.
Class: Metabolism > Carbohydrate metabolism

Reactions
  UDP-glucose => UDP-glucuronate. UDP-glucose + H2O + 2 NAD+ <=> UDP-glucuronate + 2 NADH + 2 H+ (R00286, EC 1.1.1.22). Catalysed by UDPglucose 6-dehydrogenase: X996_1645, X996_5702.
  L-Gulonate <=> L-Gulono-1,4-lactone. L-Gulono-1,4-lactone + H2O <=> L-Gulonate (R02933, EC 3.1.1.17). Catalysed by gluconolactonase: X996_5106.
  L-Galactose => L-Galactono-1,4-lactone. L-Galactose + NAD+ <=> L-Galactono-1,4-lactone + NADH + H+ (R07675, EC 1.1.1.122). Catalysed by D-threo-aldose 1-dehydrogenase: pld1 (X996_3970).
  D-Glucuronolactone <=> D-Glucarate. D-Glucuronolactone + NAD+ + 2 H2O <=> D-Glucarate + NADH + H+ (R02957, EC 1.2.1.3). Catalysed by aldehyde dehydrogenase (NAD+): X996_3181, X996_2257.
  2,5-Dioxopentanoate <=> 2-Oxoglutarate. 2,5-Dioxopentanoate + NADP+ + H2O <=> 2-Oxoglutarate + NADPH + H+ (R00264, EC 1.2.1.26, 1.2.1.3). Catalysed by aldehyde dehydrogenase (NAD+): X996_3181, X996_2257; 2,5-dioxopentanoate dehydrogenase: X996_4787, X996_5107.
  5-Dehydro-4-deoxy-D-glucarate <=> 2-Hydroxy-3-oxopropanoate + Pyruvate. 5-Dehydro-4-deoxy-D-glucarate <=> Pyruvate + 2-Hydroxy-3-oxopropanoate (R02754, EC 4.1.2.20). Catalysed by 2-dehydro-3-deoxyglucarate aldolase: garL (X996_532).
  2-Hydroxy-3-oxopropanoate + Pyruvate <=> 2-Dehydro-3-deoxy-D-glucarate (R03277, EC 4.1.2.20). Catalysed by 2-dehydro-3-deoxyglucarate aldolase: garL.
  L-Arabinono-1,4-lactone <=> L-Arabinonate. L-Arabinono-1,4-lactone + H2O <=> L-Arabinonate (R02526, EC 3.1.1.15). Catalysed by L-arabinonolactonase: X996_4009.
